AGORA2 Campylobacter jejuni subsp jejuni 1997 7: Pyrimidine synthesis
Organism: Campylobacter jejuni subsp jejuni 1997 7
8 reactions and 11 genes.

1. Carbamoyl-Phosphate Synthase (Glutamine-Hydrolysing), EC 6.3.5.5
   2 ATP + L-glutamine + Water + Bicarbonate → 2 ADP + Carbamoyl phosphate + L-glutamate + 2 proton + hydrogenphosphate  (cytosol)
   Genes: 889223.3.1362_1.peg or 889223.3.825_4.peg

2. aspartate carbamoyltransferase, EC 2.1.3.2
   L-aspartate + Carbamoyl phosphate → N-Carbamoyl-L-aspartate + proton + hydrogenphosphate  (cytosol)
   Genes: 889223.3.116_5.peg

3. Dihydroorotase, EC 3.5.2.3
   (S)-dihydroorotate + Water ⇌ N-Carbamoyl-L-aspartate + proton  (cytosol)
   Genes: 889223.3.1615_6.peg

4. CTP Synthase (Glutamine), EC 6.3.4.2
   ATP + L-glutamine + Water + UTP → ADP + CTP + L-glutamate + 2 proton + hydrogenphosphate  (cytosol)
   Genes: 889223.3.1496_19.peg

5. dihydoorotic acid dehydrogenase NAD
   (S)-dihydroorotate + Nicotinamide adenine dinucleotide ⇌ proton + Nicotinamide adenine dinucleotide - reduced + Orotate  (cytosol)

6. Orotidine-5-phosphate pyrophosphate phosphoribosyltransferase, EC 2.4.2.10
   Orotate + 5-Phospho-alpha-D-ribose 1-diphosphate → Orotidine 5-phosphate + Diphosphate  (cytosol)
   Genes: 889223.3.317_13.peg

7. Orotidine-5-Phosphate Decarboxylase, EC 4.1.1.23
   proton + Orotidine 5-phosphate → Carbon dioxide + UMP  (cytosol)
   Genes: 889223.3.659_14.peg

8. yUMP synthetase, EC 4.2.1.70
   alpha-D-Ribose 5-phosphate + uracil ⇌ Water + Pseudouridine 5-phosphate  (cytosol)
   Genes: (CJE21_RS02905 and CJE21_RS07545) or (unknown gene and CJE21_RS05980 and unknown genes and WP_002853086.1 and unknown gene)